Transport  Vacuolar in Saccharomyces cerevisiae S288C
Subsystem of iMM904 (bheavner/yeast_models), a genome-scale metabolic model of Saccharomyces cerevisiae S288C. It holds 26 reactions and 10 genes.

reaction | equation | compartment | EC | gene rule | PMID
ARGt6: L arginine transport in via proton antiport vacuolar | L Arginine [cytosol] + H [vacuole] → H [cytosol] + L Arginine [vacuole] | several | - | VBA2 | -
ASPt7: L aspartate transport out via proton symport vacuolar | L Aspartate [vacuole] + H [vacuole] → L Aspartate [cytosol] + H [cytosol] | several | - | AVT6 | -
CO2tv: CO2 vacuolar transport | CO2 [cytosol] ⇌ CO2 [vacuole] | several | - | - | -
GLCNtv: Glycogen vacuolar transport via autophagy | glycogen [cytosol] → glycogen [vacuole] | several | - | - | -
GLCtv: glucose transport vacuolar | D Glucose [cytosol] ⇌ D Glucose [vacuole] | several | - | - | -
GLUt7: L glutamate transport out via proton symport vacuolar | L Glutamate [vacuole] + H [vacuole] → L Glutamate [cytosol] + H [cytosol] | several | - | AVT6 | -
GTHRDabcv: Reduced glutathione via ABC system vacuolar | Reduced glutathione [cytosol] + ATP [vacuole] + H2O [vacuole] → ADP [vacuole] + Reduced glutathione [vacuole] + H [vacuole] + Phosphate [vacuole] | several | - | YCF1 | -
H2Otv: H2O transport vacuolar | H2O [cytosol] ⇌ H2O [vacuole] | several | - | - | -
HISt6: L histidine transport in via proton antiport vacuolar | L Histidine [cytosol] + H [vacuole] → H [cytosol] + L Histidine [vacuole] | several | - | VBA2 or VBA1 or VBA3 | -
LCYSTintv: L cystine transport via proton symport vacuolar | L Cystine [vacuole] + H [vacuole] → L Cystine [cytosol] + H [cytosol] | several | - | ERS1 | -
LYSt6: L lysine transport in via proton antiport vacuolar | L Lysine [cytosol] + H [vacuole] → H [cytosol] + L Lysine [vacuole] | several | - | VBA2 or VBA3 or VBA1 | -
PEtv_SC: phosphatidylethanolamine vacuolar transport yeast specific | phosphatidylethanolamine yeast specific [cytosol] ⇌ phosphatidylethanolamine yeast specific [vacuole] | several | - | - | -
PIt2v: phosphate vacuolar transport via proton symport | H [cytosol] + Phosphate [cytosol] ⇌ H [vacuole] + Phosphate [vacuole] | several | - | - | -
PStv_SC: phosphatidylserine vacuolar transport yeast specific | phosphatidylserine yeast specific [cytosol] ⇌ phosphatidylserine yeast specific [vacuole] | several | - | - | -
TCHOLAabcv: Taurcholate via ABC system vacuolar | taurocholic acid [cytosol] + ATP [vacuole] + H2O [vacuole] → ADP [vacuole] + H [vacuole] + Phosphate [vacuole] + taurocholic acid [vacuole] | several | - | YBT1 | -
TREt2v: trehalose vacuolar transport via proton symport | H [cytosol] + Trehalose [cytosol] ⇌ H [vacuole] + Trehalose [vacuole] | several | - | - | -
ASNt6: L asparagine transport in via proton antiport vacuolar | L Asparagine [cytosol] + H [vacuole] → H [cytosol] + L Asparagine [vacuole] | several | - | AVT1 | -
ASNt7: L asparagine transport out via proton symport vacuolar | L Asparagine [vacuole] + H [vacuole] → L Asparagine [cytosol] + H [cytosol] | several | - | AVT3 or AVT4 | -
GLNt6: L glutamine transport in via proton antiport vacuolar | L Glutamine [cytosol] + H [vacuole] → H [cytosol] + L Glutamine [vacuole] | several | - | AVT1 | -
GLNt7: L glutamine transport out via proton symport vacuolar | L Glutamine [vacuole] + H [vacuole] → L Glutamine [cytosol] + H [cytosol] | several | - | AVT3 or AVT4 | -
ILEt6: L isoleucine transport in via proton antiport vacuolar | L Isoleucine [cytosol] + H [vacuole] → H [cytosol] + L Isoleucine [vacuole] | several | - | AVT1 | -
ILEt7: L isoleucine transport out via proton symport vacuolar | H [vacuole] + L Isoleucine [vacuole] → H [cytosol] + L Isoleucine [cytosol] | several | - | AVT3 or AVT4 | -
LEUt6: L leucine transport in via proton antiport vacuolar | L Leucine [cytosol] + H [vacuole] → H [cytosol] + L Leucine [vacuole] | several | - | AVT1 | -
LEUt7: L leucine transport out via proton symport vacuolar | H [vacuole] + L Leucine [vacuole] → H [cytosol] + L Leucine [cytosol] | several | - | AVT4 or AVT3 | -
TYRt6: L tyrosine transport in via proton antiport vacuolar | L Tyrosine [cytosol] + H [vacuole] → H [cytosol] + L Tyrosine [vacuole] | several | - | VBA2 or AVT1 | -
TYRt7: L tyrosine transport out via proton symport vacuolar | H [vacuole] + L Tyrosine [vacuole] → H [cytosol] + L Tyrosine [cytosol] | several | - | AVT3 or AVT4 | -